2-Oxocarboxylic acid metabolism - Chenopodium quinoa (quinoa)
KEGG pathway cqi01210
Organism: Chenopodium quinoa (quinoa) (Eukaryotes > Plants > Eudicots > Goosefoot family)
Genes are placed on KEGG's reference pathway by orthology. The organism may not use every step.
Only part of this genome's gene assignments is listed here.
Class: Pathway map

2-Oxocarboxylic acids, also called 2-oxo acids and alpha-keto acids, are the most elementary set of metabolites that includes pyruvate (2-oxopropanoate), 2-oxobutanoate, oxaloacetate (2-oxosuccinate) and 2-oxoglutarate. This diagram illustrates the architecture of chain extension and modification reaction modules for 2-oxocarboxylic acids. The chain extension module RM001 is a tricarboxylic pathway where acetyl-CoA derived carbon is used to extend the chain length by one. The chain modification modules RM002 (including RM032) and RM033, together with a reductive amination step (RC00006 or RC00036), generate basic and branched-chain amino acids, respectively. The modification module RM030 is used in the biosynthesis of glucosinolates, a class of plant secondary metabolites, for conversion to oxime followed by addition of thio-glucose moiety. Furthermore, the chain extension from 2-oxoadipate to 2-oxosuberate is followed by coenzyme B biosynthesis in methonogenic archaea.

Citrate cycle, first carbon oxidation, oxaloacetate => 2-oxoglutarate (module M00010, complete in this genome)
1) Oxaloacetate + Acetyl-CoA => Citrate. Citrate + CoA <=> Acetyl-CoA + H2O + Oxaloacetate (R00351, EC 2.3.3.1). Catalysed by citrate synthase: 110698677, 110699667, 110703266, 110717188, 110735417, 110736282.
2) Citrate => Isocitrate. Citrate <=> cis-Aconitate + H2O (R01325, EC 4.2.1.3). Catalysed by aconitate hydratase: 110697002, 110735841, 110738477, 110738479. Then: Isocitrate <=> cis-Aconitate + H2O (R01900, EC 4.2.1.3). Catalysed by aconitate hydratase: 110697002, 110735841, 110738477, 110738479. Alternatively: Citrate <=> Isocitrate (R01324, EC 4.2.1.3). Catalysed by aconitate hydratase: 110697002, 110735841, 110738477, 110738479.
3) Isocitrate => 2-Oxoglutarate. Isocitrate + NADP+ <=> Oxalosuccinate + NADPH + H+ (R01899, EC 1.1.1.42). Catalysed by isocitrate dehydrogenase: 110689308, 110709946, 110718165, 110724429, 110735157, 110738987. Then: Oxalosuccinate <=> 2-Oxoglutarate + CO2 (R00268, EC 1.1.1.42). Catalysed by isocitrate dehydrogenase: 110689308, 110709946, 110718165, 110724429, 110735157, 110738987. Alternatively: Isocitrate + NADP+ <=> 2-Oxoglutarate + CO2 + NADPH + H+ (R00267, EC 1.1.1.42). Catalysed by isocitrate dehydrogenase: 110689308, 110709946, 110718165, 110724429, 110735157, 110738987. Alternatively: Isocitrate + NAD+ <=> 2-Oxoglutarate + CO2 + NADH + H+ (R00709, EC 1.1.1.41). Catalysed by isocitrate dehydrogenase (NAD+): 110690841, 110697688, 110721213, 110724961, 110727239, 110738453, 110740099.

Valine/isoleucine biosynthesis, pyruvate => valine / 2-oxobutanoate => isoleucine (module M00019, complete in this genome)
1) Pyruvate => (S)-2-Acetolactate. (S)-2-Acetolactate + CO2 <=> 2 Pyruvate (R00226, EC 2.2.1.6). Catalysed by acetolactate synthase I/III small subunit: 110736370.
2) (S)-2-Acetolactate => 3-Hydroxy-3-methyl-2-oxobutanoic acid. Reaction R05071.
3) 3-Hydroxy-3-methyl-2-oxobutanoic acid => (R)-2,3-Dihydroxy-3-methylbutanoate. Reaction R04440.
4) (R)-2,3-Dihydroxy-3-methylbutanoate => 3-Methyl-2-oxobutanoic acid. (R)-2,3-Dihydroxy-3-methylbutanoate <=> 3-Methyl-2-oxobutanoic acid + H2O (R04441, EC 4.2.1.9). Catalysed by dihydroxy-acid dehydratase: 110702416.
5) 3-Methyl-2-oxobutanoic acid <=> L-Valine. L-Valine + 2-Oxoglutarate <=> 3-Methyl-2-oxobutanoic acid + L-Glutamate (R01214, EC 2.6.1.42). Catalysed by branched-chain amino acid aminotransferase: 110686173, 110690904, 110690905, 110691105, 110692325, 110692373, 110692375, 110719991, 110722530, 110732056.
6) New starting compound: 2-Oxobutanoate => (S)-2-Aceto-2-hydroxybutanoate. Pyruvate + 2-Oxobutanoate <=> (S)-2-Aceto-2-hydroxybutanoate + CO2 (R08648, EC 2.2.1.6). Catalysed by acetolactate synthase I/III small subunit: 110736370.
7) (S)-2-Aceto-2-hydroxybutanoate => (R)-3-Hydroxy-3-methyl-2-oxopentanoate. Reaction R05069.
8) (R)-3-Hydroxy-3-methyl-2-oxopentanoate => (R)-2,3-Dihydroxy-3-methylpentanoate. Reaction R05068.
9) (R)-2,3-Dihydroxy-3-methylpentanoate => (S)-3-Methyl-2-oxopentanoic acid. (R)-2,3-Dihydroxy-3-methylpentanoate <=> (S)-3-Methyl-2-oxopentanoic acid + H2O (R05070, EC 4.2.1.9). Catalysed by dihydroxy-acid dehydratase: 110702416.
10) (S)-3-Methyl-2-oxopentanoic acid <=> L-Isoleucine. L-Isoleucine + 2-Oxoglutarate <=> (S)-3-Methyl-2-oxopentanoic acid + L-Glutamate (R02199, EC 2.6.1.42). Catalysed by branched-chain amino acid aminotransferase: 110686173, 110690904, 110690905, 110691105, 110692325, 110692373, 110692375, 110719991, 110722530, 110732056.

Ornithine biosynthesis, glutamate => ornithine (module M00028, complete in this genome)
1) L-Glutamate => N-Acetyl-L-glutamate. Reaction R00259.
2) N-Acetyl-L-glutamate => N-Acetyl-L-glutamate 5-phosphate. ATP + N-Acetyl-L-glutamate <=> ADP + N-Acetyl-L-glutamate 5-phosphate (R02649, EC 2.7.2.8). Catalysed by acetylglutamate kinase: 110685341, 110714571.
3) N-Acetyl-L-glutamate 5-phosphate => N-Acetyl-L-glutamate 5-semialdehyde. Reaction R03443.
4) N-Acetyl-L-glutamate 5-semialdehyde => N-Acetylornithine. N-Acetylornithine + 2-Oxoglutarate <=> N-Acetyl-L-glutamate 5-semialdehyde + L-Glutamate (R02283, EC 2.6.1.11). Catalysed by acetylornithine aminotransferase: 110698595, 110704955.
5) N-Acetylornithine => L-Ornithine. N-Acetylornithine + H2O <=> Acetate + L-Ornithine (R00669, EC 3.5.1.14, 3.5.1.16). Catalysed by acetylornithine deacetylase: 110730190; aminoacylase: 110725346.

Leucine biosynthesis, 2-oxoisovalerate => 2-oxoisocaproate (module M00432, complete in this genome)
1) 3-Methyl-2-oxobutanoic acid + Acetyl-CoA => alpha-Isopropylmalate. Reaction R01213.
2) alpha-Isopropylmalate => (2R,3S)-3-Isopropylmalate. alpha-Isopropylmalate <=> 2-Isopropylmaleate + H2O (R03968, EC 4.2.1.33). Catalysed by 3-isopropylmalate/(R)-2-methylmalate dehydratase large subunit: 110694082, 110737871; 3-isopropylmalate/(R)-2-methylmalate dehydratase small subunit: 110722818, 110732818. Then: (2R,3S)-3-Isopropylmalate <=> 2-Isopropylmaleate + H2O (R04001, EC 4.2.1.33). Catalysed by 3-isopropylmalate/(R)-2-methylmalate dehydratase large subunit: 110694082, 110737871; 3-isopropylmalate/(R)-2-methylmalate dehydratase small subunit: 110722818, 110732818.
3) (2R,3S)-3-Isopropylmalate => 4-Methyl-2-oxopentanoate. Reaction R04426 then R01652.

Further reactions
(R)-2-Methylmalate => 2-Methylmaleate. (R)-2-Methylmalate <=> 2-Methylmaleate + H2O (R03896, EC 4.2.1.35). Catalysed by 3-isopropylmalate/(R)-2-methylmalate dehydratase large subunit: 110694082, 110737871; 3-isopropylmalate/(R)-2-methylmalate dehydratase small subunit: 110722818, 110732818.
2-Methylmaleate => D-erythro-3-Methylmalate. 2-Methylmaleate + H2O <=> D-erythro-3-Methylmalate (R03898, EC 4.2.1.35). Catalysed by 3-isopropylmalate/(R)-2-methylmalate dehydratase large subunit: 110694082, 110737871; 3-isopropylmalate/(R)-2-methylmalate dehydratase small subunit: 110722818, 110732818.
2-Oxoglutarate <=> L-Glutamate. L-Alanine + 2-Oxoglutarate <=> Pyruvate + L-Glutamate (R00258, EC 2.6.1.2). Catalysed by alanine transaminase: 110688024, 110726705, 110726706; glutamate--glyoxylate aminotransferase: 110709241, 110712582.
Links 2-Oxoglutarate + L-Phenylalanine and L-Glutamate + Phenylpyruvate. L-Phenylalanine + 2-Oxoglutarate <=> Phenylpyruvate + L-Glutamate (R00694, EC 2.6.1.1). Catalysed by aspartate aminotransferase, chloroplastic: 110705751, 110733645; aspartate aminotransferase, cytoplasmic: 110691006, 110702107, 110705616, 110707768; aspartate aminotransferase, mitochondrial: 110699711, 110719128.
Links 2-Oxoglutarate + L-Tyrosine and L-Glutamate + 3-(4-Hydroxyphenyl)pyruvate. L-Tyrosine + 2-Oxoglutarate <=> 3-(4-Hydroxyphenyl)pyruvate + L-Glutamate (R00734, EC 2.6.1.1). Catalysed by aspartate aminotransferase, chloroplastic: 110705751, 110733645; aspartate aminotransferase, cytoplasmic: 110691006, 110702107, 110705616, 110707768; aspartate aminotransferase, mitochondrial: 110699711, 110719128.
2-Oxoglutarate => Succinyl-CoA. 2-Oxoglutarate + CoA + NAD+ <=> Succinyl-CoA + CO2 + NADH + H+ (R08549, EC 1.2.1.105). Catalysed by 2-oxoglutarate dehydrogenase E1 component: 110694712, 110698479, 110705070, 110724691, 110735398; dihydrolipoyl dehydrogenase: 110697208, 110718206, 110722076, 110738060; 2-oxoglutarate dehydrogenase E2 component (dihydrolipoamide succinyltransferase): 110687388, 110731316.
2-Oxoadipate => Glutaryl-CoA. 2-Oxoadipate + CoA + NAD+ <=> Glutaryl-CoA + CO2 + NADH + H+ (R01933, EC 1.2.1.-). Catalysed by dihydrolipoyl dehydrogenase: 110697208, 110718206, 110722076, 110738060; 2-oxoglutarate dehydrogenase E2 component (dihydrolipoamide succinyltransferase): 110687388, 110731316.
Pyruvate => Acetyl-CoA. Pyruvate + CoA + NAD+ <=> Acetyl-CoA + CO2 + NADH + H+ (R00209, EC 1.2.1.104). Catalysed by pyruvate dehydrogenase E1 component subunit alpha: 110697506, 110698093, 110705204, 110713867, 110735092; pyruvate dehydrogenase E1 component subunit beta: 110690489, 110696550, 110703927, 110708889, 110708957, 110709042, 110711593, 110728546, 110739657; dihydrolipoyl dehydrogenase: 110697208, 110718206, 110722076, 110738060; pyruvate dehydrogenase E2 component (dihydrolipoyllysine-residue acetyltransferase): 110691230, 110713887, 110714576, 110719476, 110720264, 110721396, 110725269, 110739002.
3-Methyl-2-oxobutanoic acid => 2-Methylpropanoyl-CoA. 3-Methyl-2-oxobutanoic acid + CoA + NAD+ <=> 2-Methylpropanoyl-CoA + CO2 + NADH + H+ (R01210, EC 1.2.1.25). Catalysed by 2-oxoisovalerate dehydrogenase E1 component subunit alpha: 110685903; 2-oxoisovalerate dehydrogenase E1 component subunit beta: 110696259; dihydrolipoyl dehydrogenase: 110697208, 110718206, 110722076, 110738060; 2-oxoisovalerate dehydrogenase E2 component (dihydrolipoyl transacylase): 110707501.
2-Oxobutanoate <=> (S)-2-Aminobutanoate. (S)-2-Aminobutanoate + 2-Oxoglutarate <=> 2-Oxobutanoate + L-Glutamate (R10991, EC 2.6.1.42). Catalysed by branched-chain amino acid aminotransferase: 110686173, 110690904, 110690905, 110691105, 110692325, 110692373, 110692375, 110719991, 110722530, 110732056.
2-Oxobutanoate <=> (S)-2-Aminobutanoate. L-Alanine + 2-Oxobutanoate <=> Pyruvate + (S)-2-Aminobutanoate (R10992, EC 2.6.1.44). Catalysed by alanine-glyoxylate transaminase / (R)-3-amino-2-methylpropionate-pyruvate transaminase: 110698132, 110728548, 110730754, 110733828, 110735393.
(S)-3-Methyl-2-oxopentanoic acid => (S)-2-Methylbutanoyl-CoA. (S)-3-Methyl-2-oxopentanoic acid + CoA + NAD+ <=> (S)-2-Methylbutanoyl-CoA + CO2 + NADH + H+ (R03171, EC 1.2.1.25). Catalysed by 2-oxoisovalerate dehydrogenase E1 component subunit alpha: 110685903; 2-oxoisovalerate dehydrogenase E1 component subunit beta: 110696259; dihydrolipoyl dehydrogenase: 110697208, 110718206, 110722076, 110738060; 2-oxoisovalerate dehydrogenase E2 component (dihydrolipoyl transacylase): 110707501.
Oxaloacetate <=> L-Aspartate. L-Aspartate + 2-Oxoglutarate <=> Oxaloacetate + L-Glutamate (R00355, EC 2.6.1.1). Catalysed by aspartate aminotransferase, chloroplastic: 110705751, 110733645; aspartate aminotransferase, cytoplasmic: 110691006, 110702107, 110705616, 110707768; aspartate aminotransferase, mitochondrial: 110699711, 110719128.
alpha-Isopropylmalate => (2R,3S)-3-Isopropylmalate. (2R,3S)-3-Isopropylmalate <=> alpha-Isopropylmalate (R10170, EC 4.2.1.33). Catalysed by 3-isopropylmalate/(R)-2-methylmalate dehydratase large subunit: 110694082, 110737871; 3-isopropylmalate/(R)-2-methylmalate dehydratase small subunit: 110722818, 110732818.
4-Methyl-2-oxopentanoate <=> L-Leucine. L-Leucine + 2-Oxoglutarate <=> 4-Methyl-2-oxopentanoate + L-Glutamate (R01090, EC 2.6.1.42). Catalysed by branched-chain amino acid aminotransferase: 110686173, 110690904, 110690905, 110691105, 110692325, 110692373, 110692375, 110719991, 110722530, 110732056.
4-Methyl-2-oxopentanoate => 3-Methylbutanoyl-CoA. 4-Methyl-2-oxopentanoate + CoA + NAD+ <=> 3-Methylbutanoyl-CoA + CO2 + NADH + H+ (R01651, EC 1.2.1.25). Catalysed by 2-oxoisovalerate dehydrogenase E1 component subunit alpha: 110685903; 2-oxoisovalerate dehydrogenase E1 component subunit beta: 110696259; dihydrolipoyl dehydrogenase: 110697208, 110718206, 110722076, 110738060; 2-oxoisovalerate dehydrogenase E2 component (dihydrolipoyl transacylase): 110707501.
L-Alanine <=> Pyruvate. L-Alanine + Glyoxylate <=> Pyruvate + Glycine (R00369, EC 2.6.1.44). Catalysed by alanine-glyoxylate transaminase / (R)-3-amino-2-methylpropionate-pyruvate transaminase: 110698132, 110728548, 110730754, 110733828, 110735393; alanine-glyoxylate transaminase / serine-glyoxylate transaminase / serine-pyruvate transaminase: 110717163, 110736278; glutamate--glyoxylate aminotransferase: 110709241, 110712582.
Indolylmethylthiohydroximate => Indolylmethyl-desulfoglucosinolate. Indolylmethylthiohydroximate + UDP-glucose <=> Indolylmethyl-desulfoglucosinolate + UDP (R08164, EC 2.4.1.195). Catalysed by N-hydroxythioamide S-beta-glucosyltransferase: 110686706, 110700452.
2-(2'-Methylthio)ethylmalic acid <=> 3-(2'-Methylthio)ethylmalic acid (R08620, EC 4.2.1.170). Catalysed by 3-isopropylmalate/(R)-2-methylmalate dehydratase large subunit: 110694082, 110737871.
Links 2-Oxo-5-methylthiopentanoic acid and Homomethionine. 2-Oxo-5-methylthiopentanoic acid + L-Amino acid <=> Homomethionine + 2-Oxo acid (R08622, EC 2.6.1.-). Catalysed by branched-chain amino acid aminotransferase: 110686173, 110690904, 110690905, 110691105, 110692325, 110692373, 110692375, 110719991, 110722530, 110732056.
4-Methylthiobutylthiohydroximate => 3-Methylthiopropyl-desulfoglucosinolate. 4-Methylthiobutylthiohydroximate + UDP-glucose <=> 3-Methylthiopropyl-desulfoglucosinolate + UDP (R08668, EC 2.4.1.195). Catalysed by N-hydroxythioamide S-beta-glucosyltransferase: 110686706, 110700452.
2-(3'-Methylthio)propylmalic acid <=> 3-(3'-Methylthio)propylmalic acid (R08624, EC 4.2.1.170). Catalysed by 3-isopropylmalate/(R)-2-methylmalate dehydratase large subunit: 110694082, 110737871.
Links 2-Oxo-6-methylthiohexanoic acid and Dihomomethionine. 2-Oxo-6-methylthiohexanoic acid + L-Amino acid <=> Dihomomethionine + 2-Oxo acid (R08626, EC 2.6.1.-). Catalysed by branched-chain amino acid aminotransferase: 110686173, 110690904, 110690905, 110691105, 110692325, 110692373, 110692375, 110719991, 110722530, 110732056.
2-(4'-Methylthio)butylmalic acid <=> 3-(4'-Methylthio)butylmalic acid (R08628, EC 4.2.1.170). Catalysed by 3-isopropylmalate/(R)-2-methylmalate dehydratase large subunit: 110694082, 110737871.
2-(5'-Methylthio)pentylmalic acid <=> 3-(5'-Methylthio)pentylmalic acid (R08634, EC 4.2.1.170). Catalysed by 3-isopropylmalate/(R)-2-methylmalate dehydratase large subunit: 110694082, 110737871.
2-(6'-Methylthio)hexylmalic acid <=> 3-(6'-Methylthio)hexylmalic acid (R08641, EC 4.2.1.170). Catalysed by 3-isopropylmalate/(R)-2-methylmalate dehydratase large subunit: 110694082, 110737871.
2-(7'-Methylthio)heptylmalic acid <=> 3-(7'-Methylthio)heptylmalic acid (R08645, EC 4.2.1.170). Catalysed by 3-isopropylmalate/(R)-2-methylmalate dehydratase large subunit: 110694082, 110737871.
Phenylacetothiohydroximate => Benzyl-desulfoglucosinolate. UDP-glucose + Phenylacetothiohydroximate <=> UDP + Desulfoglucotropeolin (R03213, EC 2.4.1.195). Catalysed by N-hydroxythioamide S-beta-glucosyltransferase: 110686706, 110700452.

Modules complete in this genome
Valine/isoleucine biosynthesis, pyruvate => valine / 2-oxobutanoate => isoleucine (M00019)
Ornithine biosynthesis, glutamate => ornithine (M00028)
Citrate cycle, first carbon oxidation, oxaloacetate => 2-oxoglutarate (M00010)
Leucine biosynthesis, 2-oxoisovalerate => 2-oxoisocaproate (M00432)
Pyruvate oxidation, pyruvate => acetyl-CoA (M00307)

Related pathways
Citrate cycle (TCA cycle); Arginine biosynthesis; Alanine, aspartate and glutamate metabolism; Glycine, serine and threonine metabolism; Cysteine and methionine metabolism; Valine, leucine and isoleucine biosynthesis; Lysine biosynthesis; Lysine degradation; Pyruvate metabolism; Propanoate metabolism; Glucosinolate biosynthesis
